AGORA2 Enterococcus faecium E6012: Peptide metabolism
Organism: Enterococcus faecium E6012
18 reactions and 3 genes.

- L-alanyl-L-aspartate + H2O ⇌ L-alanine + L-aspartate in the cytosol. Hydrolysis of L-alanyl-L-aspartate (EC 3.4.11.23), encoded by OMA_RS20260 or OMA_RS08245 or OMA_RS18615.
- L-alanyl-L-glutamine + H2O ⇌ L-alanine + L-glutamine in the cytosol. Hydrolysis of L-alanyl-L-glutamine (EC 3.4.11.23), encoded by OMA_RS20260 or OMA_RS08245 or OMA_RS18615.
- L-alanyl-L-glutamate + H2O ⇌ L-alanine + L-glutamate in the cytosol. Hydrolysis of L-alanyl-L-glutamate (EC 3.4.11.23), encoded by OMA_RS20260 or OMA_RS08245 or OMA_RS18615.
- L-alanylglycine + H2O ⇌ L-alanine + Glycine in the cytosol. Hydrolysis of L-alanylglycine (EC 3.4.11.23), encoded by OMA_RS20260 or OMA_RS08245 or OMA_RS18615.
- L-alanyl-L-histidine + H2O ⇌ L-alanine + L-histidine in the cytosol. Hydrolysis of L-alanyl-L-histidine (EC 3.4.11.23), encoded by OMA_RS20260 or OMA_RS08245 or OMA_RS18615.
- L-alanyl-L-leucine + H2O ⇌ L-alanine + L-leucine in the cytosol. Hydrolysis of L-alanyl-L-leucine (EC 3.4.11.23), encoded by OMA_RS20260 or OMA_RS08245 or OMA_RS18615.
- L-alanyl-L-threonine + H2O ⇌ L-alanine + L-threonine in the cytosol. Hydrolysis of L-alanyl-L-threonine (EC 3.4.11.23), encoded by OMA_RS20260 or OMA_RS08245 or OMA_RS18615.
- H2O + L-methionyl-L-alanine ⇌ L-alanine + L-methionine in the cytosol. Hydrolysis of L-methionyl-L-alanine (EC 3.4.11.23), encoded by OMA_RS20260 or OMA_RS08245 or OMA_RS18615.
- Glycyl-L-methionine + H2O ⇌ Glycine + L-methionine in the cytosol. Hydrolysis of Glycyl-L-methionine (EC 3.4.11.23), encoded by OMA_RS20260 or OMA_RS08245 or OMA_RS18615.
- Glycyl-L-asparagine + H2O ⇌ L-asparagine + Glycine in the cytosol. Hydrolysis of Glycyl-L-asparagine (EC 3.4.11.23), encoded by OMA_RS20260 or OMA_RS08245 or OMA_RS18615.
- Glycyl-L-aspartate + H2O ⇌ L-aspartate + Glycine in the cytosol. Hydrolysis of Glycyl-L-aspartate (EC 3.4.11.23), encoded by OMA_RS20260 or OMA_RS08245 or OMA_RS18615.
- Glycyl-L-glutamine + H2O ⇌ L-glutamine + Glycine in the cytosol. Hydrolysis of Glycyl-L-glutamine (EC 3.4.11.23), encoded by OMA_RS20260 or OMA_RS08245 or OMA_RS18615.
- Glycyl-L-glutamate + H2O ⇌ L-glutamate + Glycine in the cytosol. Hydrolysis of Glycyl-L-glutamate (EC 3.4.11.23), encoded by OMA_RS20260 or OMA_RS08245 or OMA_RS18615.
- Glycylleucine + H2O ⇌ Glycine + L-leucine in the cytosol. Hydrolysis of Glycylleucine (EC 3.4.11.2), encoded by OMA_RS20260 or OMA_RS08245 or OMA_RS18615.
- Glycylphenylalanine + H2O ⇌ Glycine + L-phenylalanine in the cytosol. Hydrolysis of Glycylphenylalanine (EC 3.4.11.2), encoded by OMA_RS20260 or OMA_RS08245 or OMA_RS18615.
- Glycylproline + H2O ⇌ Glycine + L-proline in the cytosol. Hydrolysis of Prolylglycine (EC 3.4.13.18), encoded by OMA_RS20260 or OMA_RS08245 or OMA_RS18615.
- Glycyl-L-tyrosine + H2O ⇌ Glycine + L-tyrosine in the cytosol. Hydrolysis of Glycyl-L-tyrosine (EC 3.4.11.23), encoded by OMA_RS20260 or OMA_RS08245 or OMA_RS18615.
- Gly-Cys + H2O → L-cysteine + Glycine in the cytosol. Gly-Cys aminopeptidase, encoded by OMA_RS20260 or OMA_RS08245 or OMA_RS18615.

Genes: OMA_RS20260, OMA_RS08245, OMA_RS18615